quercetin_model (AndrasHartmann/OptPipe): Histidine Metabolism
Organism: an organism or community that the file does not name
10 reactions and 10 genes.

- ATP C10H12N5O13P3 + Alpha-D-Ribose 5-phosphate -> AMP C10H12N5O7P + 5-Phospho-alpha-D-ribose 1-diphosphate in the cytoplasm. prsA, encoded by prs.
- ATP C10H12N5O13P3 + 5-Phospho-alpha-D-ribose 1-diphosphate -> Diphosphate + 1-(5-Phosphoribosyl)-ATP in the cytoplasm. hisG, encoded by hisG.
- H2O + 1-(5-Phosphoribosyl)-ATP -> Diphosphate + 1-(5-Phosphoribosyl)-AMP in the cytoplasm. hisE, encoded by hisI_1.
- H2O + 1-(5-Phosphoribosyl)-AMP -> 1-(5-Phosphoribosyl)-5-[(5-phosphoribosylamino)methylideneamino]imidazole-4-carboxamide in the cytoplasm. hisI, encoded by hisI_2.
- 1-(5-Phosphoribosyl)-5-[(5-phosphoribosylamino)methylideneamino]imidazole-4-carboxamide -> 5-[(5-phospho-1-deoxyribulos-1-ylamino)methylideneamino]-1-(5-phosphoribosyl)imidazole-4-carboxamide in the cytoplasm. hisA, encoded by hisA.
- Ammonia + 5-[(5-phospho-1-deoxyribulos-1-ylamino)methylideneamino]-1-(5-phosphoribosyl)imidazole-4-carboxamide <-> 5-Amino-1-(5-Phospho-D-ribosyl)imidazole-4-carboxamide + D-erythro-1-(Imidazol-4-yl)glycerol 3-phosphate in the cytoplasm. hisFH, encoded by hisFH.
- D-erythro-1-(Imidazol-4-yl)glycerol 3-phosphate -> H2O + 3-(Imidazol-4-yl)-2-oxopropyl phosphate in the cytoplasm. hisB, encoded by hisB_1.
- L-Glutamate + 3-(Imidazol-4-yl)-2-oxopropyl phosphate -> 2-Oxoglutarate + L-Histidinol phosphate in the cytoplasm. hisC, encoded by hisC.
- H2O + L-Histidinol phosphate <-> 3 H+ + Phosphate + L-Histidinol in the cytoplasm. hisN, encoded by hisB_2.
- H2O + 2 NAD+ + L-Histidinol -> 2 H+ + 2 NADH + L-Histidine in the cytoplasm. hisD, encoded by hisD.